Cardiolipin Biosynthesis CL(14:0/i-15:0/a-21:0/25:0) (SMP0634357)

Organism: Rattus norvegicus
Category: Metabolite Pathway / Metabolic
Propagated by homology from SMP0203451

Summary
Cardiolipin (CL) is an important component of the inner mitochondrial membrane where it constitutes about 20% of the total lipid composition. It is essential for the optimal function of numerous enzymes that are involved in mitochondrial energy metabolism (Wikipedia). Cardiolipin biosynthesis occurs mainly in the mitochondria, but there also exists an alternative synthesis route for CDP-diacylglycerol that takes place in the endoplasmic reticulum. This second route may supplement this pathway. All membrane-localized enzymes are coloured dark green in the image. First, dihydroxyacetone phosphate (or glycerone phosphate) from glycolysis is used by the cytosolic enzyme glycerol-3-phosphate dehydrogenase [NAD(+)] to synthesize sn-glycerol 3-phosphate. Second, the mitochondrial outer membrane enzyme glycerol-3-phosphate acyltransferase esterifies an acyl-group to the sn-1 position of sn-glycerol 3-phosphate to form 1-acyl-sn-glycerol 3-phosphate (lysophosphatidic acid or LPA). Third, the enzyme 1-acyl-sn-glycerol-3-phosphate acyltransferase converts LPA into phosphatidic acid (PA or 1,2-diacyl-sn-glycerol 3-phosphate) by esterifying an acyl-group to the sn-2 position of the glycerol backbone. PA is then transferred to the inner mitochondrial membrane to continue cardiolipin synthesis. Fourth, magnesium-dependent phosphatidate cytidylyltransferase catalyzes the conversion of PA into CDP-diacylglycerol. Fifth, CDP-diacylglycerol--glycerol-3-phosphate 3-phosphatidyltransferase synthesizes phosphatidylglycerophosphate (PGP). Sixth, phosphatidylglycerophosphatase and protein-tyrosine phosphatase dephosphorylates PGP to form phosphatidylglycerol (PG). Last, cardiolipin synthase catalyzes the synthesis of cardiolipin by transferring a phosphatidyl group from a second CDP-diacylglycerol to PG. It requires a divalent metal cation cofactor.

References
PMID 15057822, PMID 22673903, PMID 15489334, PMID 15632090